# Cardiolipin Biosynthesis CL(a-13:0/i-21:0/i-24:0/i-14:0)[rac] (SMP0483705)

Organism: Homo sapiens
Category: Metabolite Pathway / Metabolic

## Summary
Cardiolipin (CL) is an important component of the inner mitochondrial membrane where it constitutes about 20% of the total lipid composition. It is essential for the optimal function of numerous enzymes that are involved in mitochondrial energy metabolism (Wikipedia). Cardiolipin biosynthesis occurs mainly in the mitochondria, but there also exists an alternative synthesis route for CDP-diacylglycerol that takes place in the endoplasmic reticulum. This second route may supplement this pathway. All membrane-localized enzymes are coloured dark green in the image. First, dihydroxyacetone phosphate (or glycerone phosphate) from glycolysis is used by the cytosolic enzyme glycerol-3-phosphate dehydrogenase [NAD(+)] to synthesize sn-glycerol 3-phosphate. Second, the mitochondrial outer membrane enzyme glycerol-3-phosphate acyltransferase esterifies an acyl-group to the sn-1 position of sn-glycerol 3-phosphate to form 1-acyl-sn-glycerol 3-phosphate (lysophosphatidic acid or LPA). Third, the enzyme 1-acyl-sn-glycerol-3-phosphate acyltransferase converts LPA into phosphatidic acid (PA or 1,2-diacyl-sn-glycerol 3-phosphate) by esterifying an acyl-group to the sn-2 position of the glycerol backbone. PA is then transferred to the inner mitochondrial membrane to continue cardiolipin synthesis. Fourth, magnesium-dependent phosphatidate cytidylyltransferase catalyzes the conversion of PA into CDP-diacylglycerol. Fifth, CDP-diacylglycerol--glycerol-3-phosphate 3-phosphatidyltransferase synthesizes phosphatidylglycerophosphate (PGP). Sixth, phosphatidylglycerophosphatase and protein-tyrosine phosphatase dephosphorylates PGP to form phosphatidylglycerol (PG). Last, cardiolipin synthase catalyzes the synthesis of cardiolipin by transferring a phosphatidyl group from a second CDP-diacylglycerol to PG. It requires a divalent metal cation cofactor.

## Reactions among these elements
1. Dihydroxyacetone phosphate + NADH => Glycerol 3-phosphate + NAD; catalysed by Glycerol-3-phosphate dehydrogenase [NAD(+)], cytoplasmic (GPD1)
2. Anteisotridecanoyl-CoA + Glycerol 3-phosphate => Coenzyme A + LysoPA(a-13:0/0:0); catalysed by Glycerol-3-phosphate acyltransferase (GPAM)
3. LysoPA(a-13:0/0:0) + Isoheneicosanoyl-CoA => PA(a-13:0/i-21:0) + Coenzyme A; catalysed by 1-Acyl-sn-glycerol-3-phosphate acyltransferase epsilon (AGPAT5)
4. Cytidine triphosphate + PA(a-13:0/i-21:0) => Pyrophosphate + CDP-DG(a-13:0/i-21:0); catalysed by Phosphatidate cytidylyltransferase 2 (CDS2)
5. CDP-DG(a-13:0/i-21:0) + Glycerol 3-phosphate => PGP(a-13:0/i-21:0) + Cytidine monophosphate; catalysed by CDP-diacylglycerol--glycerol-3-phosphate 3-phosphatidyltransferase, mitochondrial (PGS1)

## Proteins
Glycerol-3-phosphate dehydrogenase [NAD(+)], cytoplasmic (GPD1, P21695); 1-Acyl-sn-glycerol-3-phosphate acyltransferase epsilon (AGPAT5, Q9NUQ2); Phosphatidate cytidylyltransferase 2 (CDS2, O95674); CDP-diacylglycerol--glycerol-3-phosphate 3-phosphatidyltransferase, mitochondrial (PGS1, Q32NB8); Phosphatidylglycerophosphatase and protein-tyrosine phosphatase 1 (PTPMT1, Q8WUK0); Cardiolipin synthase (CRLS1, Q9UJA2); Glycerol-3-phosphate acyltransferase

## Genes in the diagram
GPAM

## Metabolites
Anteisotridecanoyl-CoA; CDP-DG(a-13:0/i-21:0); CDP-DG(i-24:0/i-14:0); Coenzyme A; Cytidine monophosphate; Cytidine triphosphate; Dihydroxyacetone phosphate; Glycerol 3-phosphate; Hydrogen Ion; Isoheneicosanoyl-CoA; LysoPA(a-13:0/0:0); NAD; NADH; PA(a-13:0/i-21:0); PG(16:0/16:0); PGP(a-13:0/i-21:0); Phosphate; Pyrophosphate; Water

## References
PMID 16678169, PMID 21173190, PMID 22409430, PMID 18238778, PMID 24549054, PMID 7772607, PMID 14702039, PMID 17974005